1262822.0 (lanl/friendlyNets): Exchange and demand reactions
Organism: Clostridium sp. CAG:571
63 reactions.

Boundary reactions, extracellular space, both ways: Pb; Cd2+; H2O; H+; Ca2+; Cu2+; Phosphate; Zn2+; Fe2+; Na+; Co2+; Hg2+; Mg; BIOT; K+; fe3; O2; CO2.
Boundary reactions, cytosol, leaves the system: Biomass; glycogen(n-1); S-Adenosyl-4-methylthio-2-oxobutanoate.
Boundary reactions, extracellular space, enters the system: L-Lysine; Gly-Gln; NADP; Thiamin; Mn2+; Deoxyadenosine; gly-pro-L; Spermidine; Folate; Riboflavin; Nicotinamide ribonucleotide; Chorismate; L-Tryptophan; Gly-Met; GSH; Thymidine; meso-2,6-Diaminopimelate; Putrescine; Ala-Leu; Ala-His; BET; Sucrose; GTP; 8-Amino-7-oxononanoate; Heme; Uridine; L-Tyrosine; Dephospho-CoA; Cl-; ala-L-Thr-L; Succinate; L-Isoleucine; L-Valine; Deoxyguanosine; L-Arginine; gly-asn-L; S-Adenosyl-L-methionine; L-Phenylalanine; 4-Hydroxybenzoate; Cytidine; 1,2-Diacyl-sn-glycerol dioctadecanoyl.
Boundary reactions, extracellular space, leaves the system: 7-8-Diaminononanoate.